Pathway: Galactose metabolism - Rhodococcus sp. DK17
KEGG pathway rhdk00052
Organism: Rhodococcus sp. DK17 (Prokaryotes > Bacteria > Actinomycetota > Rhodococcus)
Genes are placed on KEGG's reference pathway by orthology. The organism may not use every step.
Only part of this genome's gene assignments is listed here.
Class: Metabolism > Carbohydrate metabolism

## Reactions
alpha-D-Galactose => alpha-D-Galactose 1-phosphate. ATP + alpha-D-Galactose <=> ADP + alpha-D-Galactose 1-phosphate (R01092, EC 2.7.1.6). Catalysed by galactokinase: galK (PST05_27955).
D-Tagatose 6-phosphate <=> D-Tagatose 1,6-bisphosphate. D-Tagatose 6-phosphate + ATP <=> D-Tagatose 1,6-bisphosphate + ADP (R03236, EC 2.7.1.11). Catalysed by 6-phosphofructokinase 2: PST05_00295.
D-Tagatose 6-phosphate <=> D-Tagatose 1,6-bisphosphate. CTP + D-Tagatose 6-phosphate <=> CDP + D-Tagatose 1,6-bisphosphate (R03237, EC 2.7.1.11). Catalysed by 6-phosphofructokinase 2: PST05_00295.
D-Tagatose 6-phosphate <=> D-Tagatose 1,6-bisphosphate. UTP + D-Tagatose 6-phosphate <=> UDP + D-Tagatose 1,6-bisphosphate (R03238, EC 2.7.1.11). Catalysed by 6-phosphofructokinase 2: PST05_00295.
D-Tagatose 6-phosphate <=> D-Tagatose 1,6-bisphosphate. ITP + D-Tagatose 6-phosphate <=> IDP + D-Tagatose 1,6-bisphosphate (R03239, EC 2.7.1.11). Catalysed by 6-phosphofructokinase 2: PST05_00295.
alpha-D-Glucose <=> alpha-D-Glucose 6-phosphate. ATP + alpha-D-Glucose <=> ADP + alpha-D-Glucose 6-phosphate (R01786, EC 2.7.1.2). Catalysed by glucokinase: PST05_05745.
D-Glucose 1-phosphate <=> alpha-D-Glucose 6-phosphate (R00959, EC 5.4.2.2). Catalysed by phosphoglucomutase: pgm (PST05_32720).

## Modules complete in this genome
UDP-Gal biosynthesis, Gal => UDP-Gal (M00554)
